# Cardiolipin Biosynthesis CL(20:4(5Z,8Z,11Z,14Z)/22:6(4Z,7Z,10Z,13Z,16Z,19Z)/18:4(6Z,9Z,12Z,15Z)/14:0) (SMP0287236)

Organism: Homo sapiens
Category: Metabolite Pathway / Metabolic

## Reactions among these elements
1. Dihydroxyacetone phosphate + NADH => Glycerol 3-phosphate + NAD; enzyme: Glycerol-3-phosphate dehydrogenase [NAD(+)], cytoplasmic (GPD1)
2. Arachidonyl-CoA + Glycerol 3-phosphate => Coenzyme A + LysoPA(20:4(5Z,8Z,11Z,14Z)/0:0); enzyme: Glycerol-3-phosphate acyltransferase (GPAM)
3. LysoPA(20:4(5Z,8Z,11Z,14Z)/0:0) + Docosahexaenoyl-CoA => PA(20:4(5Z,8Z,11Z,14Z)/22:6(4Z,7Z,10Z,13Z,16Z,19Z)) + Coenzyme A; enzyme: 1-Acyl-sn-glycerol-3-phosphate acyltransferase epsilon (AGPAT5)
4. Cytidine triphosphate + PA(20:4(5Z,8Z,11Z,14Z)/22:6(4Z,7Z,10Z,13Z,16Z,19Z)) => Pyrophosphate + CDP-DG(20:4(5Z,8Z,11Z,14Z)/22:6(4Z,7Z,10Z,13Z,16Z,19Z)); enzyme: Phosphatidate cytidylyltransferase 2 (CDS2)
5. CDP-DG(20:4(5Z,8Z,11Z,14Z)/22:6(4Z,7Z,10Z,13Z,16Z,19Z)) + Glycerol 3-phosphate => PGP(20:4(5Z,8Z,11Z,14Z)/22:6(4Z,7Z,10Z,13Z,16Z,19Z)) + Cytidine monophosphate; enzyme: CDP-diacylglycerol--glycerol-3-phosphate 3-phosphatidyltransferase, mitochondrial (PGS1)

## Proteins
Glycerol-3-phosphate dehydrogenase [NAD(+)], cytoplasmic (GPD1, P21695); 1-Acyl-sn-glycerol-3-phosphate acyltransferase epsilon (AGPAT5, Q9NUQ2); Phosphatidate cytidylyltransferase 2 (CDS2, O95674); CDP-diacylglycerol--glycerol-3-phosphate 3-phosphatidyltransferase, mitochondrial (PGS1, Q32NB8); Phosphatidylglycerophosphatase and protein-tyrosine phosphatase 1 (PTPMT1, Q8WUK0); Cardiolipin synthase (CRLS1, Q9UJA2); Glycerol-3-phosphate acyltransferase

## Genes in the diagram
GPAM

## Metabolites
Arachidonyl-CoA; CDP-DG(20:4(5Z,8Z,11Z,14Z)/22:6(4Z,7Z,10Z,13Z,16Z,19Z)); Coenzyme A; Cytidine monophosphate; Cytidine triphosphate; Dihydroxyacetone phosphate; Docosahexaenoyl-CoA; Glycerol 3-phosphate; Hydrogen Ion; LysoPA(20:4(5Z,8Z,11Z,14Z)/0:0); NAD; NADH; PA(20:4(5Z,8Z,11Z,14Z)/22:6(4Z,7Z,10Z,13Z,16Z,19Z)); PG(16:0/16:0); PGP(20:4(5Z,8Z,11Z,14Z)/22:6(4Z,7Z,10Z,13Z,16Z,19Z)); Phosphate; Pyrophosphate; Water

## Description
Cardiolipin (CL) is an important component of the inner mitochondrial membrane where it constitutes about 20% of the total lipid composition. It is essential for the optimal function of numerous enzymes that are involved in mitochondrial energy metabolism (Wikipedia). Cardiolipin biosynthesis occurs mainly in the mitochondria, but there also exists an alternative synthesis route for CDP-diacylglycerol that takes place in the endoplasmic reticulum. This second route may supplement this pathway. All membrane-localized enzymes are coloured dark green in the image. First, dihydroxyacetone phosphate (or glycerone phosphate) from glycolysis is used by the cytosolic enzyme glycerol-3-phosphate dehydrogenase [NAD(+)] to synthesize sn-glycerol 3-phosphate. Second, the mitochondrial outer membrane enzyme glycerol-3-phosphate acyltransferase esterifies an acyl-group to the sn-1 position of sn-glycerol 3-phosphate to form 1-acyl-sn-glycerol 3-phosphate (lysophosphatidic acid or LPA). Third, the enzyme 1-acyl-sn-glycerol-3-phosphate acyltransferase converts LPA into phosphatidic acid (PA or 1,2-diacyl-sn-glycerol 3-phosphate) by esterifying an acyl-group to the sn-2 position of the glycerol backbone. PA is then transferred to the inner mitochondrial membrane to continue cardiolipin synthesis. Fourth, magnesium-dependent phosphatidate cytidylyltransferase catalyzes the conversion of PA into CDP-diacylglycerol. Fifth, CDP-diacylglycerol--glycerol-3-phosphate 3-phosphatidyltransferase synthesizes phosphatidylglycerophosphate (PGP). Sixth, phosphatidylglycerophosphatase and protein-tyrosine phosphatase dephosphorylates PGP to form phosphatidylglycerol (PG). Last, cardiolipin synthase catalyzes the synthesis of cardiolipin by transferring a phosphatidyl group from a second CDP-diacylglycerol to PG. It requires a divalent metal cation cofactor.

## References
PMID 16678169, PMID 21173190, PMID 22409430, PMID 16460752, PMID 24549054, PMID 7772607, PMID 14702039, PMID 17974005